SRR9274711.asm1 (Gibbons-Lab/2021_microbiome_course_data): Transport, extracellular
Organism: an organism or community that the file does not name
43 reactions and 28 genes.
The model file names no subsystems; reactions are grouped by the subsystem or pathway that their identifiers have in BiGG, VMH, KEGG or MetaCyc, so a group may be only a fragment of its pathway.

- L Arabinitol [extracellular space] ⇌ L Arabinitol [cytosol]. L arabinitol transport via passive diffusion, no gene assigned.
- 4-Aminobutanoate [extracellular space] + H+ [extracellular space] → 4-Aminobutanoate [cytosol] + H+ [cytosol]. 4 aminobutyrate reversible transport in via proton symport, encoded by k141_59_38.
- Acetaldehyde [extracellular space] ⇌ Acetaldehyde [cytosol]. Acetaldehyde reversible transport, spontaneous (no gene).
- N-Acetyl-D-mannosamine [extracellular space] + Phosphoenolpyruvate [cytosol] → N-Acetyl-D-mannosamine 6-phosphate [cytosol] + Pyruvate [cytosol]. N-acetyl-D-mannosamine transport via PTS, encoded by k141_1_19.
- N-Acetylneuraminate [extracellular space] + H+ [extracellular space] → N-Acetylneuraminate [cytosol] + H+ [cytosol]. N-acetylneuraminate proton symport, encoded by k141_36_28.
- 2-Oxoglutarate [extracellular space] + H+ [extracellular space] → 2-Oxoglutarate [cytosol] + H+ [cytosol]. 2 oxoglutarate reversible transport via symport, encoded by k141_10_58 or k141_19_45.
- L-Alanine [extracellular space] + H+ [extracellular space] → L-Alanine [cytosol] + H+ [cytosol]. L alanine reversible transport via proton symport, encoded by k141_36_58 or k141_59_76.
- L-Alanine [extracellular space] + Sodium [extracellular space] → L-Alanine [cytosol] + Sodium [cytosol]. Alanine-Sodium symporter, encoded by k141_17_173 or k141_36_58 or k141_39_38.
- L-Arginine [extracellular space] + H+ [extracellular space] → L-Arginine [cytosol] + H+ [cytosol]. L arganine reversible transport via proton symport, encoded by k141_17_173 or k141_59_38.
- L-Arginine [extracellular space] ⇌ L-Arginine [cytosol]. ARGtiDF, encoded by k141_17_173 or k141_39_38.
- Benzoate [extracellular space] ⇌ Benzoate [cytosol]. Benzoate transport (diffusion), spontaneous (no gene).
- ATP [cytosol] + 2 Calcium [cytosol] + H2O [cytosol] → ADP [cytosol] + 2 Calcium [extracellular space] + H+ [extracellular space] + Phosphate [cytosol]. CAATPS, encoded by k141_17_58.
- CO2 [extracellular space] ⇌ CO2 [cytosol]. CO2 transporter via diffusion, spontaneous (no gene).
- ATP [cytosol] + Deoxyribose [extracellular space] + H2O [cytosol] → ADP [cytosol] + Deoxyribose [cytosol] + H+ [cytosol] + Phosphate [cytosol]. Deoxyribose transport via ABC system, encoded by k141_19_65 and k141_19_68 and k141_20_32.
- Ethanolamine [extracellular space] ⇌ Ethanolamine [cytosol]. Ethanolamine transport via diffusion  extracellular, no gene assigned.
- Fe2+ [extracellular space] → Fe2+ [cytosol]. Iron  II  transport, encoded by k141_38_26.
- N-Formimidoyl-L-glutamate [cytosol] ⇌ N-Formimidoyl-L-glutamate [extracellular space]. Transport of N-Formimidoyl-L-Glutamate, no gene assigned.
- L-Glutamine [extracellular space] + H+ [extracellular space] → L-Glutamine [cytosol] + H+ [cytosol]. L glutamine reversible transport via proton symport, encoded by k141_59_76.
- D-Glyceraldehyde [extracellular space] ⇌ D-Glyceraldehyde [cytosol]. Glyceraldehyde facilitated diffusion, encoded by k141_1_20.
- Glycerol [cytosol] ⇌ Glycerol [extracellular space]. Glycerol transport via channel, encoded by k141_1_20.
- Glycine [extracellular space] + H+ [extracellular space] → Glycine [cytosol] + H+ [cytosol]. Glycine reversible transport via proton symport, encoded by k141_36_58 or k141_36_62 or k141_59_76.
- Guanine [extracellular space] + H+ [extracellular space] → Guanine [cytosol] + H+ [cytosol]. Guanine reversible transport via proton symport, encoded by k141_39_54.
- H2O [extracellular space] ⇌ H2O [cytosol]. H2O transport via diffusion, encoded by k141_1_20 or k141_59_100 (can also be spontaneous).
- H+ [extracellular space] + Hypoxanthine [extracellular space] → H+ [cytosol] + Hypoxanthine [cytosol]. Hypoxanthine reversible transport via proton symport, encoded by k141_39_54.
- H+ [extracellular space] + Potassium [extracellular space] → H+ [cytosol] + Potassium [cytosol]. Potassium reversible transport  via proton symport, encoded by k141_17_66 or k141_17_67 or (k141_17_66 and k141_17_67).
- H+ [extracellular space] + L-Lysine [extracellular space] → H+ [cytosol] + L-Lysine [cytosol]. L lysine reversible transport via proton symport, encoded by k141_59_38.
- L-Lysine [extracellular space] ⇌ L-Lysine [cytosol]. LYStiDF, encoded by k141_17_173 or k141_39_38 or k141_59_38 or k141_59_76.
- ATP [cytosol] + H2O [cytosol] + Maltotetraose [extracellular space] → ADP [cytosol] + H+ [cytosol] + Maltotetraose [cytosol] + Phosphate [cytosol]. Maltotetraose transport via ABC system (EC 3.6.3), encoded by k141_22_9.
- H+ [extracellular space] + Maltose [extracellular space] → H+ [cytosol] + Maltose [cytosol]. Maltose transport in via proton symport, encoded by k141_36_28.
- H+ [extracellular space] + D-Mannose [extracellular space] → H+ [cytosol] + D-Mannose [cytosol]. D mannose transport in via proton symport, encoded by k141_22_17 or k141_36_28.
- H+ [extracellular space] + Sodium [cytosol] → H+ [cytosol] + Sodium [extracellular space]. Sodium proton antiporter  HNA is 11, encoded by k141_23_5 or k141_37_23.
- Ammonium [extracellular space] ⇌ Ammonium [cytosol]. Ammonia reversible transport, encoded by k141_44_11.
- H+ [extracellular space] + Phosphate [extracellular space] → H+ [cytosol] + Phosphate [cytosol]. Phosphate reversible transport via symport, encoded by k141_40_27.
- H+ [extracellular space] + L-Proline [extracellular space] → H+ [cytosol] + L-Proline [cytosol]. L proline reversible transport via proton symport, encoded by k141_14_49 or k141_19_45 or k141_36_62.
- Sodium [extracellular space] + L-Proline [extracellular space] → Sodium [cytosol] + L-Proline [cytosol]. Na+/Proline-L symporter, encoded by k141_14_49.
- Pyridoxine [extracellular space] ⇌ Pyridoxine [cytosol]. Pyridoxine transport via diffusion, no gene assigned.
- H+ [extracellular space] + Spermidine [cytosol] → H+ [cytosol] + Spermidine [extracellular space]. Spermidine transport in via proton antiport, no gene assigned.
- H+ [extracellular space] + Sucrose [extracellular space] → H+ [cytosol] + Sucrose [cytosol]. Sucrose transport in via proton symport, encoded by k141_36_28.
- Uracil [extracellular space] ⇌ Uracil [cytosol]. Uracil transport via facilated diffusion, encoded by k141_40_21.
- Urea [extracellular space] ⇌ Urea [cytosol]. Urea transport via facilitate diffusion, encoded by k141_1_20.
- Ornithine [extracellular space] ⇌ Ornithine [cytosol]. Ornithine transport via diffusion, encoded by k141_17_173 or k141_39_38.
- Ornithine [cytosol] + Putrescine [extracellular space] ⇌ Ornithine [extracellular space] + Putrescine [cytosol]. Putrescine/ornithine antiporter, encoded by k141_39_38.
- H+ [extracellular space] + Ornithine [extracellular space] → H+ [cytosol] + Ornithine [cytosol]. Orntithine reversible transport in via proton symport, encoded by k141_59_38.

Genes: k141_59_38, k141_1_19, k141_36_28, k141_10_58, k141_19_45, k141_36_58, k141_59_76, k141_17_173, k141_39_38, k141_17_58, k141_19_65, k141_19_68, k141_20_32, k141_38_26, k141_1_20, k141_36_62, k141_39_54, k141_59_100, k141_17_66, k141_17_67, k141_22_9, k141_22_17, k141_23_5, k141_37_23, k141_44_11, k141_40_27, k141_14_49, k141_40_21